AGORA2 Escherichia coli KTE21: Squalene and cholesterol synthesis
Organism: Escherichia coli KTE21
4 reactions and 8 genes.

1. Diphosphomevalonate Decarboxylase, Cytosol (DPMVDc)
   (R)-5-Diphosphomevalonate + ATP -> ADP + CO2 + Isopentenyl diphosphate + phosphate  (cytosol)
   Genes: WP_000137657.1

2. Isopentenyl-Diphosphate D-Isomerase (IPDDI), EC 5.3.3.2
   Isopentenyl diphosphate <-> Dimethylallyl diphosphate  (cytosol)
   Genes: WE9_RS17035 or WP_001192809.1

3. (2E,6E)-farnesyl-diphosphate diphosphate-lyase(alpha-farnesene-forming) (FDPDPL)
   Farnesyl diphosphate <-> alpha-Farnesene + Diphosphate  (cytosol)
   Genes: WE9_RS19610 or WP_001297933.1

4. Mevalonate Kinase (ATP) Cytosol (MEVK1c)
   ATP + (R)-mevalonate -> (R)-5-phosphonatomevalonate(3-) + ADP + H+  (cytosol)
   Genes: WP_000559083.1 or WE9_RS19510 or WP_001521988.1